Fatty acid ester pathway in Saccharomyces cerevisiae S288C
Subsystem of Model Exported from COBRA Toolbox (hongzhonglu/yeast_GEM_multi_omics_analysis), a genome-scale metabolic model of Saccharomyces cerevisiae S288C. It holds 22 reactions and 23 genes.

1. alcohol acyltransferase (hexanoyl-CoA)
   ethanol + hexanoyl-CoA <-> CoA + ethyl hexanoate  (cytoplasm)
   Genes: EHT1 or EEB1
   Note: added for FA ester pathways (PR #190)

2. alcohol acyltransferase (octanoyl-CoA)
   ethanol + octanoyl-CoA <-> CoA + ethyl octanoate  (cytoplasm)
   Genes: EHT1 or EEB1
   Note: added for FA ester pathways (PR #190)

3. alcohol acyltransferase (butyryl-CoA)
   ethanol + butanoyl-CoA <-> CoA + ethyl butanoate  (cytoplasm)
   Genes: EHT1 or EEB1
   Note: added for FA ester pathways (PR #190)

4. alcohol acetyltransferase (hexanol)
   acetyl-CoA + hexanol <-> CoA + hexyl acetate  (cytoplasm)
   Genes: ATF2 or ATF1 or EAT1
   Note: added for FA ester pathways (PR #190)

5. alcohol acyltransferase (decanoyl-CoA)
   ethanol + decanoyl-CoA <-> CoA + ethyl decanoate  (cytoplasm)
   Genes: EHT1 or EEB1
   Note: added for FA ester pathways (PR #190)

6. pyruvate decarboxylase (aldedyde-forming)
   2-oxobutanoate + H+ -> CO2 + propanal  (cytoplasm)
   Genes: PDC6 or PDC1 or PDC5
   Note: added for FA ester pathways (PR #190)

7. aldehyde dehydrogenase (1-propanol, NAD)
   H+ + NADH + propanal -> NAD + propanol  (cytoplasm)
   Genes: ADH5 or SFA1 or ADH1
   Note: added for FA ester pathways (PR #190)

8. alcohol acetyltransferase (propanol)
   acetyl-CoA + propanol -> CoA + propyl acetate  (cytoplasm)
   Genes: ATF2 or ATF1 or EAT1
   Note: added for FA ester pathways (PR #190)

9. aldehyde dehydrogenase (1-propanol, NADP)
   H+ + NADPH + propanal -> NADP(+) + propanol  (cytoplasm)
   Genes: ADH7 or YPR1 or ADH6
   Note: added for FA ester pathways (PR #190)

10. aldehyde dehydrogenase
   H2O + NAD + propanal <-> H+ + NADH + propionate  (cytoplasm)
   Genes: ALD2 or ALD3 or ALD4
   Note: added for FA ester pathways (PR #190)

11. 2-oxo acid decarboxylase
   4-methylthio-2-oxobutanoate + H+ <-> CO2 + methional  (cytoplasm)
   Genes: ARO9
   Note: added for FA ester pathways (PR #190)

12. aldehyde dehydrogenase (methionol, NAD)
   H+ + NADH + methional -> NAD + methionol  (cytoplasm)
   Genes: ADH5 or SFA1 or ADH1
   Note: added for FA ester pathways (PR #190)

13. alcohol acetyltransferase (methionol)
   acetyl-CoA + methionol -> CoA + methionyl acetate  (cytoplasm)
   Genes: ATF2 or ATF1 or EAT1
   Note: added for FA ester pathways (PR #190)

14. aldehyde dehydrogenase (methionol, NADP)
   H+ + NADPH + methional -> NADP(+) + methionol  (cytoplasm)
   Genes: ADH7 or YPR1 or ADH6
   Note: added for FA ester pathways (PR #190)

15. pyruvate decarboxylase (hydroxy-phenyl)
   3-(4-hydroxyphenyl)pyruvate + H+ -> CO2 + (4-hydroxyphenyl)acetaldehyde  (cytoplasm)
   Genes: PDC6 or PDC1 or PDC5
   Note: added for FA ester pathways (PR #190)

16. aldehyde dehydrogenase (tyrosol, NAD)
   H+ + NADH + (4-hydroxyphenyl)acetaldehyde -> NAD + tyrosol  (cytoplasm)
   Genes: ADH5 or SFA1 or ADH1
   Note: added for FA ester pathways (PR #190)

17. alcohol acetyltransferase (tyrosol)
   acetyl-CoA + tyrosol -> CoA + tyrosyl acetate  (cytoplasm)
   Genes: ATF2 or ATF1 or EAT1
   Note: added for FA ester pathways (PR #190)

18. aldehyde dehydrogenase (tyrosol, NADP)
   H+ + NADPH + (4-hydroxyphenyl)acetaldehyde -> NADP(+) + tyrosol  (cytoplasm)
   Genes: ADH7 or YPR1 or ADH6
   Note: added for FA ester pathways (PR #190)

19. short-chain-fatty-acid-CoA ligase (propionate)
   ATP + CoA + propionate <-> AMP + diphosphate + propionyl-CoA  (cytoplasm)
   Genes: FAA1 or FAA2 or FAA3 or FAA4
   Note: added for FA ester pathways (PR #190)

20. alcohol acyltransferase (propionyl-CoA)
   ethanol + propionyl-CoA <-> CoA + ethyl propionate  (cytoplasm)
   Genes: EHT1 or EEB1
   Note: added for FA ester pathways (PR #190)

21. isobutyraldehyde dehydrogenase, c
   H2O + isobutyraldehyde + NAD <-> 2 H+ + NADH + isobutyrate  (cytoplasm)
   Genes: ALD4 or ALD6
   Note: Volatile esters and polyphosphate curation (PR #337)

22. 2-methylbutanal dehydrogenase, c
   2-methylbutanal + H2O + NAD <-> 2 H+ + NADH + 2-methylbutyrate  (cytoplasm)
   Genes: ALD4 or ALD6
   Note: Volatile esters and polyphosphate curation (PR #337)